One subsystem of Path2Models BMID000000142191, a genome-scale metabolic model of Neisseria gonorrhoeae TCDC-NG08107: 19 reactions and 20 genes.
The model assigns no subsystems; reactions are grouped by the KEGG pathway of their KEGG reaction, so a group may be only a fragment of its pathway. Arrows are two-way because the pipeline did not curate directions.

1. ATP:(R)-glycerate 3-phosphotransferase, EC 2.7.1.31
   H(+) + 3-phospho-D-glycerate + ADP <=> D-glycerate + ATP  (intracellular)
   Genes: NGTW08_1087
   KEGG R01514

2. ATP:L-aspartate 4-phosphotransferase, EC 2.7.2.4
   ATP + L-aspartate(1-) <=> 4-phosphonato-L-aspartic acid(2-) + ADP  (intracellular)
   Genes: NGTW08_0669
   KEGG R00480

3. L-Aspartate-4-semialdehyde:NADP+ oxidoreductase (phosphorylating), EC 1.2.1.11
   H(+) + 4-phosphonato-L-aspartic acid(2-) + NADPH <=> L-aspartate 4-semialdehyde + NADP(+) + phosphate  (intracellular)
   Genes: NGTW08_1806
   KEGG R02291

4. L-Homoserine:NAD+ oxidoreductase, EC 1.1.1.3
   H(+) + NADH(2-) + L-aspartate 4-semialdehyde <=> L-homoserine zwitterion + NAD(+)  (intracellular)
   Genes: NGTW08_0836
   KEGG R01773

5. ATP:L-homoserine O-phosphotransferase, EC 2.7.1.39
   H(+) + O-phosphonato-L-homoserine(2-) + ADP <=> ATP + L-homoserine zwitterion  (intracellular)
   Genes: NGTW08_2059
   KEGG R01771

6. L-homoserine:NADP+ oxidoreductase, EC 1.1.1.3
   H(+) + L-aspartate 4-semialdehyde + NADPH <=> L-homoserine zwitterion + NADP(+)  (intracellular)
   Genes: NGTW08_0836
   KEGG R01775

7. dihydrolipoylprotein:NAD+ oxidoreductase, EC 1.8.1.4
   H(+) + NADH(2-) + lipoylprotein <=> dihydrolipoylprotein + NAD(+)  (intracellular)
   Genes: NGTW08_0697 or NGTW08_0707 or NGTW08_1063
   KEGG R03815

8. S-aminomethyldihydrolipoylprotein:(6S)-tetrahydrofolate aminomethyltransferase (ammonia-forming), EC 2.1.2.10
   NH4(+) + dihydrolipoylprotein + (6R)-5,10-methylenetetrahydrofolate <=> (6S)-5,6,7,8-tetrahydrofolate + S(8)-aminomethyldihydrolipoylprotein  (intracellular)
   Genes: NGTW08_1306 or NGTW08_0756
   KEGG R04125

9. glycine:lipoylprotein oxidoreductase (decarboxylating and acceptor-aminomethylating), EC 1.4.4.2
   CO(2) + S(8)-aminomethyldihydrolipoylprotein <=> glycine + lipoylprotein  (intracellular)
   Genes: NGTW08_1219
   KEGG R03425

10. 5,10-Methylenetetrahydrofolate:glycine hydroxymethyltransferase, EC 2.1.2.1
   (6R)-5,10-methylenetetrahydrofolate + H2O + glycine <=> L-serine + (6S)-5,6,7,8-tetrahydrofolate  (intracellular)
   Genes: NGTW08_0756 or NGTW08_1306
   KEGG R00945

11. O-phospho-L-serine phosphohydrolase, EC 3.1.3.2, 3.1.3.26, 3.1.3.3, 3.1.3.8
   H2O + O-phospho-L-serine <=> L-serine + phosphate  (intracellular)
   Genes: NGTW08_1361
   KEGG R00582

12. L-serine ammonia-lyase, EC 4.2.1.13, 4.3.1.15, 4.3.1.17, 4.3.1.19
   NH4(+) + pyruvate <=> L-serine  (intracellular)
   Genes: NGTW08_2028 or NGTW08_0482
   KEGG R00220

13. CDP-diacylglycerol:L-serine 3-phosphatidyltransferase, EC 2.7.8.8
   H(+) + CMP + 3-sn-phosphatidyl-L-serine <=> a CDP-diacylglycerol + L-serine  (intracellular)
   Genes: NGTW08_1037
   KEGG R01800

14. L-serine hydro-lyase [adding 1-C-(indol-3-yl)glycerol 3-phosphate; L-tryptophan and glyceraldehyde-3-phosphate-forming], EC 4.2.1.20
   H2O + D-glyceraldehyde 3-phosphate + L-tryptophan zwitterion <=> L-serine + (1S,2R)-1-C-(indol-3-yl)glycerol 3-phosphate(2-)  (intracellular)
   Genes: NGTW08_0287 or NGTW08_0311
   KEGG R02722

15. L-Serine:glyoxylate aminotransferase, EC 2.6.1.45
   L-serine + glyoxylate <=> glycine + 3-hydroxypyruvate  (intracellular)
   Genes: NGTW08_0756
   KEGG R00588

16. 3-Phosphoserine:2-oxoglutarate aminotransferase, EC 2.6.1.52
   2-oxoglutarate + O-phospho-L-serine <=> 3-phospho-hydroxypyruvate + L-glutamate  (intracellular)
   Genes: NGTW08_1177
   KEGG R04173

17. L-threonine ammonia-lyase (2-oxobutanoate-forming), EC 4.3.1.19
   NH4(+) + 2-oxobutanoate <=> L-threonine zwitterion  (intracellular)
   Genes: NGTW08_0482
   KEGG R00996

18. O-phospho-L-homoserine phosphate-lyase (adding water;L-threonine-forming), EC 4.2.3.1, 4.2.99.2
   O-phosphonato-L-homoserine(2-) + H2O <=> L-threonine zwitterion + phosphate  (intracellular)
   Genes: NGTW08_0937
   KEGG R01466

19. Trimethylaminoacetate:L-homosysteine S-methyltransferase, EC 2.1.1.5
   homocysteine zwitterion + betaine <=> N,N-dimethylglycine zwitterion + L-methionine zwitterion  (intracellular)
   Genes: NGTW08_0694
   KEGG R02821

Subsystem: Glycine, serine and threonine metabolism